One subsystem of KBase model GCF_000093085.1, a genome-scale metabolic model of [Bacillus] selenitireducens MLS10: 99 reactions and 19 genes.
The model file names no subsystems; reactions are grouped by the subsystem or pathway that their identifiers have in BiGG, VMH, KEGG or MetaCyc, so a group may be only a fragment of its pathway.

reaction | equation | compartment | EC | gene rule | PMID
Lysophospholipase L1 (2-acylglycerophosphoethanolamine, n-C16:1) (periplasm) | H2O + 1-Acyl-sn-glycero-3-phosphoethanolamine hexadec-9-enoyl <=> H+ + Glycerophosphoethanolamine + hexadecenoate | cytosol | 3.1.1.5 | BSEL_RS09735 and BSEL_RS05425 and BSEL_RS06410 | -
Lysophospholipase L2 (2-acylglycerophosphoethanolamine, n-C12:0) | H2O + 2-Acyl-sn-glycero-3-phosphoethanolamine dodecanoyl <=> H+ + Glycerophosphoethanolamine + ddca | cytosol | 3.1.1.5 | BSEL_RS09735 and BSEL_RS05425 and BSEL_RS06410 | -
Lysophospholipase L1 (2-acylglycerophosphoethanolamine, n-C18:1) (periplasm) | H2O + L-2-Lysophosphatidylethanolamine <=> H+ + Glycerophosphoethanolamine + octadecenoate | cytosol | 3.1.1.5 | BSEL_RS09735 and BSEL_RS05425 and BSEL_RS06410 | -
Lysophospholipase L2 (2-acylglycerophosphoethanolamine, n-C16:0) | H2O + 2-Acyl-sn-glycero-3-phosphoethanolamine (n-C16:0) <=> H+ + Palmitate + Glycerophosphoethanolamine | cytosol | 3.1.1.5 | BSEL_RS09735 and BSEL_RS05425 and BSEL_RS06410 | -
Lysophospholipase L1 (2-acylglycerophosphotidate, n-C16:0) (periplasm) | H2O + 1-hexadecanoyl-sn-glycerol 3-phosphate <=> 2 H+ + Glycerol-3-phosphate + Palmitate | cytosol | 3.1.1.5 | BSEL_RS09735 and BSEL_RS05425 and BSEL_RS06410 | -
Lysophospholipase L2 (2-acylglycerophosphotidate, n-C12:0) | H2O + 2-dodecanoyl-sn-glycerol 3-phosphate <=> 2 H+ + Glycerol-3-phosphate + ddca | cytosol | 3.1.1.5 | BSEL_RS09735 and BSEL_RS05425 and BSEL_RS06410 | -
Lysophospholipase L1 (2-acylglycerophosphotidate, n-C12:0) (periplasm) | H2O + 1-dodecanoyl-sn-glycerol 3-phosphate <=> H+ + Glycerol-3-phosphate + ddca | cytosol | 3.1.1.5 | BSEL_RS09735 and BSEL_RS05425 and BSEL_RS06410 | -
Lysophospholipase L2 (2-acylglycerophosphotidate, n-C18:1) | H2O + 2-octadec-11-enoyl-sn-glycerol 3-phosphate <=> 2 H+ + Glycerol-3-phosphate + octadecenoate | cytosol | 3.1.1.5 | BSEL_RS09735 and BSEL_RS05425 and BSEL_RS06410 | -
Lysophospholipase L1 (2-acylglycerophosphotidate, n-C18:1) (periplasm) | H2O + 1-octadec-11-enoyl-sn-glycerol 3-phosphate <=> 2 H+ + Glycerol-3-phosphate + octadecenoate | cytosol | 3.1.1.5 | BSEL_RS09735 and BSEL_RS05425 and BSEL_RS06410 | -
sn-Glycerol-3-phosphate:NADP+ 2-oxidoreductase | NADP + Glycerol-3-phosphate <=> NADPH + H+ + Glycerone-phosphate | cytosol | 1.1.1.94 | BSEL_RS10920 | -
sn-Glycerol-3-phosphate:NAD+ 2-oxidoreductase | NAD + Glycerol-3-phosphate <=> NADH + H+ + Glycerone-phosphate | cytosol | 1.1.1.8, 1.1.1.94 | BSEL_RS10920 | -
sn-Glycerol-3-phosphate:(acceptor) 2-oxidoreductase | FAD + H+ + Glycerol-3-phosphate <=> Glycerone-phosphate + FADH2 | cytosol | 1.1.5.3, 1.1.99.5 | BSEL_RS12895 or BSEL_RS10235 | -
glycerol-3-phosphate acyltransferase (C18:0) | H+ + Glycerol-3-phosphate + Octadecanoyl-ACP => ACP + 1-octadecanoyl-sn-glycerol 3-phosphate | cytosol | 2.3.1.15 | BSEL_RS08760 and BSEL_RS10925 | -
Lysophospholipase L1 (2-acylglycerophosphotidate, n-C18:0) (periplasm) | H2O + 1-octadecanoyl-sn-glycerol 3-phosphate <=> H+ + Glycerol-3-phosphate + ocdca | cytosol | 3.1.1.5 | BSEL_RS09735 and BSEL_RS05425 and BSEL_RS06410 | -
Phosphatidylglycerol synthase (n-C16:0) | Glycerol-3-phosphate + CDP-1,2-dihexadecanoylglycerol <=> CMP + Phosphatidylglycerophosphate dihexadecanoyl | cytosol | 2.7.8.5 | BSEL_RS09265 and BSEL_RS16540 | -
Phosphatidylglycerol synthase (n-C18:1) | Glycerol-3-phosphate + CDP-1,2-dioctadec-11-enoylglycerol <=> CMP + Phosphatidylglycerophosphate dioctadec-11-enoyl | cytosol | 2.7.8.5 | BSEL_RS09265 and BSEL_RS16540 | -
Lysophospholipase L2 (2-acylglycerophosphotidate, n-C18:0) | H2O + 2-octadecanoyl-sn-glycerol 3-phosphate <=> 2 H+ + Glycerol-3-phosphate + ocdca | cytosol | 3.1.1.5 | BSEL_RS09735 and BSEL_RS05425 and BSEL_RS06410 | -
Lysophospholipase L2 (2-acylglycerophosphotidate, n-C16:1) | H2O + 2-hexadec-9-enoyl-sn-glycerol 3-phosphate <=> 2 H+ + Glycerol-3-phosphate + hexadecenoate | cytosol | 3.1.1.5 | BSEL_RS09735 and BSEL_RS05425 and BSEL_RS06410 | -
glycerol-3-phosphate acyltransferase (C12:0) | Glycerol-3-phosphate + Dodecanoyl-ACP => ACP + 1-dodecanoyl-sn-glycerol 3-phosphate | cytosol | 2.3.1.15 | BSEL_RS08760 and BSEL_RS10925 | -
1-tetradecanoyl-sn-glycerol 3-phosphate O-acyltransferase (n-C12:0) | H+ + Dodecanoyl-ACP + 1-dodecanoyl-sn-glycerol 3-phosphate => ACP + 1,2-didodecanoyl-sn-glycerol 3-phosphate | cytosol | 2.3.1.51 | BSEL_RS14115 and BSEL_RS10945 | -
CDP-diacylglycerol synthetase (n-C12:0) | CTP + 1,2-didodecanoyl-sn-glycerol 3-phosphate <=> PPi + H+ + CDP-1,2-didodecanoylglycerol | cytosol | 2.7.7.41 | BSEL_RS09115 | -
Phosphatidylserine syntase (n-C12:0) | L-Serine + CDP-1,2-didodecanoylglycerol => CMP + 2 H+ + phosphatidylserine didodecanoyl | cytosol | 2.7.8.8 | BSEL_RS12195 | -
Phosphatidylserine decarboxylase (n-C12:0) | 2 H+ + phosphatidylserine didodecanoyl <=> CO2 + phosphatidylethanolamine didodecanoyl | cytosol | 4.1.1.65 | BSEL_RS12190 | -
Phosphatidylglycerol synthase (n-C12:0) | Glycerol-3-phosphate + CDP-1,2-didodecanoylglycerol <=> CMP + Phosphatidylglycerophosphate didodecanoyl | cytosol | 2.7.8.5 | BSEL_RS09265 and BSEL_RS16540 | -
diacylglycerol kinase (n-C12:0) | ATP + 1,2-Diacyl-sn-glycerol didodecanoyl <=> ADP + 1,2-didodecanoyl-sn-glycerol 3-phosphate | cytosol | 2.7.1.107 | BSEL_RS11985 | -
Phosphatidylglycerol synthase (n-C18:0) | Glycerol-3-phosphate + CDP-1,2-dioctadecanoylglycerol <=> CMP + Phosphatidylglycerophosphate dioctadecanoyl | cytosol | 2.7.8.5 | BSEL_RS09265 and BSEL_RS16540 | -
phosphatidylglycerol phosphate phosphatase (n-C18:0) | H2O + Phosphatidylglycerophosphate dioctadecanoyl => Phosphate + H+ + Phosphatidylglycerol dioctadecanoyl | cytosol | 3.1.3.27 | - | -
Lysophospholipase L2 (2-acylglycerophosphotidate, n-C16:0) | H2O + 2-hexadecanoyl-sn-glycerol 3-phosphate <=> 2 H+ + Glycerol-3-phosphate + Palmitate | cytosol | 3.1.1.5 | BSEL_RS09735 and BSEL_RS05425 and BSEL_RS06410 | -
glycerol-3-phosphate acyltransferase (C14:0) | Glycerol-3-phosphate + Myristoyl-ACP => ACP + 1-tetradecanoyl-sn-glycerol 3-phosphate | cytosol | 2.3.1.15 | BSEL_RS08760 and BSEL_RS10925 | -
1-tetradecanoyl-sn-glycerol 3-phosphate O-acyltransferase (n-C14:0) | H+ + Myristoyl-ACP + 1-tetradecanoyl-sn-glycerol 3-phosphate => ACP + 1,2-ditetradecanoyl-sn-glycerol 3-phosphate | cytosol | 2.3.1.51 | BSEL_RS14115 and BSEL_RS10945 | -
CDP-diacylglycerol synthetase (n-C14:0) | CTP + 1,2-ditetradecanoyl-sn-glycerol 3-phosphate <=> PPi + H+ + CDP-1,2-ditetradecanoylglycerol | cytosol | 2.7.7.41 | BSEL_RS09115 | -
Phosphatidylserine syntase (n-C14:0) | L-Serine + CDP-1,2-ditetradecanoylglycerol => CMP + 2 H+ + phosphatidylserine ditetradecanoyl | cytosol | 2.7.8.8 | BSEL_RS12195 | -
Phosphatidylserine decarboxylase (n-C14:0) | 2 H+ + phosphatidylserine ditetradecanoyl <=> CO2 + phosphatidylethanolamine ditetradecanoyl | cytosol | 4.1.1.65 | BSEL_RS12190 | -
Phosphatidylglycerol synthase (n-C14:0) | Glycerol-3-phosphate + CDP-1,2-ditetradecanoylglycerol <=> CMP + Phosphatidylglycerophosphate ditetradecanoyl | cytosol | 2.7.8.5 | BSEL_RS09265 and BSEL_RS16540 | -
diacylglycerol kinase (n-C14:0) | ATP + 1,2-Diacyl-sn-glycerol ditetradecanoyl <=> ADP + 1,2-ditetradecanoyl-sn-glycerol 3-phosphate | cytosol | 2.7.1.107 | BSEL_RS11985 | -
Lysophospholipase L1 (2-acylglycerophosphotidate, n-C14:0) (periplasm) | H2O + 1-tetradecanoyl-sn-glycerol 3-phosphate <=> H+ + Glycerol-3-phosphate + Myristic acid | cytosol | 3.1.1.5 | BSEL_RS09735 and BSEL_RS05425 and BSEL_RS06410 | -
glycerol-3-phosphate acyltransferase (C18:1) | 2 H+ + Glycerol-3-phosphate + Octadecenoyl-ACP => ACP + 1-octadec-11-enoyl-sn-glycerol 3-phosphate | cytosol | 2.3.1.15 | BSEL_RS08760 and BSEL_RS10925 | -
1-octadec-7-enoyl-sn-glycerol 3-phosphate O-acyltransferase (n-C18:1) | H+ + Octadecenoyl-ACP + 1-octadec-11-enoyl-sn-glycerol 3-phosphate => ACP + 1,2-dioctadec-11-enoyl-sn-glycerol 3-phosphate | cytosol | 2.3.1.51 | BSEL_RS14115 and BSEL_RS10945 | -
diacylglycerol kinase (n-C18:1) | ATP + 1,2-Diacyl-sn-glycerol dioctadec-11-enoyl <=> ADP + 1,2-dioctadec-11-enoyl-sn-glycerol 3-phosphate | cytosol | 2.7.1.107 | BSEL_RS11985 | -
CDP-diacylglycerol synthetase (n-C18:1) | CTP + 1,2-dioctadec-11-enoyl-sn-glycerol 3-phosphate <=> PPi + H+ + CDP-1,2-dioctadec-11-enoylglycerol | cytosol | 2.7.7.41 | BSEL_RS09115 | -
Phosphatidylserine syntase (n-C18:1) | L-Serine + CDP-1,2-dioctadec-11-enoylglycerol => CMP + 2 H+ + phosphatidylserine dioctadec-11-enoyl | cytosol | 2.7.8.8 | BSEL_RS12195 | -
Phosphatidylserine decarboxylase (n-C18:1) | 2 H+ + phosphatidylserine dioctadec-11-enoyl <=> CO2 + phosphatidylethanolamine dioctadec-11-enoyl | cytosol | 4.1.1.65 | BSEL_RS12190 | -
Phosphatidylglycerol synthase (n-C14:1) | Glycerol-3-phosphate + CDP-1,2-ditetradec-7-enoylglycerol <=> CMP + Phosphatidylglycerophosphate ditetradec-7-enoyl | cytosol | 2.7.8.5 | BSEL_RS09265 and BSEL_RS16540 | -
Lysophospholipase L2 (2-acylglycerophosphotidate, n-C14:0) | H2O + 2-tetradecanoyl-sn-glycerol 3-phosphate <=> 2 H+ + Glycerol-3-phosphate + Myristic acid | cytosol | 3.1.1.5 | BSEL_RS09735 and BSEL_RS05425 and BSEL_RS06410 | -
glycerol-3-phosphate acyltransferase (C14:1) | 2 H+ + Glycerol-3-phosphate + Tetradecenoyl-ACP => ACP + 1-tetradec-7-enoyl-sn-glycerol 3-phosphate | cytosol | 2.3.1.15 | BSEL_RS08760 and BSEL_RS10925 | -
Lysophospholipase L1 (2-acylglycerophosphotidate, n-C14:1) (periplasm) | H2O + 1-tetradec-7-enoyl-sn-glycerol 3-phosphate => 2 H+ + Glycerol-3-phosphate + tetradecenoate | cytosol | 3.1.1.5 | BSEL_RS09735 and BSEL_RS05425 and BSEL_RS06410 | -
glycerol-3-phosphate acyltransferase (C16:1) | 2 H+ + Glycerol-3-phosphate + Hexadecenoyl-ACP => ACP + 1-hexadec-9-enoyl-sn-glycerol 3-phosphate | cytosol | 2.3.1.15 | BSEL_RS08760 and BSEL_RS10925 | -
1-hexadec-7-enoyl-sn-glycerol 3-phosphate O-acyltransferase (n-C16:1) | H+ + Hexadecenoyl-ACP + 1-hexadec-9-enoyl-sn-glycerol 3-phosphate => ACP + 1,2-dihexadec-9-enoyl-sn-glycerol 3-phosphate | cytosol | 2.3.1.51 | BSEL_RS14115 and BSEL_RS10945 | -
CDP-diacylglycerol synthetase (n-C16:1) | CTP + 1,2-dihexadec-9-enoyl-sn-glycerol 3-phosphate <=> PPi + H+ + CDP-1,2-dihexadec-9-enoylglycerol | cytosol | 2.7.7.41 | BSEL_RS09115 | -
Phosphatidylserine syntase (n-C16:1) | L-Serine + CDP-1,2-dihexadec-9-enoylglycerol => CMP + 2 H+ + phosphatidylserine dihexadec-9-enoyl | cytosol | 2.7.8.8 | BSEL_RS12195 | -
Phosphatidylserine decarboxylase (n-C16:1) | 2 H+ + phosphatidylserine dihexadec-9-enoyl <=> CO2 + phosphatidylethanolamine dihexadec-9enoyl | cytosol | 4.1.1.65 | BSEL_RS12190 | -
Phosphatidylglycerol synthase (n-C16:1) | Glycerol-3-phosphate + CDP-1,2-dihexadec-9-enoylglycerol <=> CMP + Phosphatidylglycerophosphate dihexadec-9-enoyl | cytosol | 2.7.8.5 | BSEL_RS09265 and BSEL_RS16540 | -
diacylglycerol kinase (n-C16:1) | ATP + 1,2-Diacyl-sn-glycerol dihexadec-9-enoyl <=> ADP + 1,2-dihexadec-9-enoyl-sn-glycerol 3-phosphate | cytosol | 2.7.1.107 | BSEL_RS11985 | -
Lysophospholipase L1 (2-acylglycerophosphotidate, n-C16:1) (periplasm) | H2O + 1-hexadec-9-enoyl-sn-glycerol 3-phosphate <=> 2 H+ + Glycerol-3-phosphate + hexadecenoate | cytosol | 3.1.1.5 | BSEL_RS09735 and BSEL_RS05425 and BSEL_RS06410 | -
glycerol-3-phosphate acyltransferase (C16:0) | 2 H+ + Glycerol-3-phosphate + Palmitoyl-ACP => ACP + 1-hexadecanoyl-sn-glycerol 3-phosphate | cytosol | 2.3.1.15 | BSEL_RS08760 and BSEL_RS10925 | -
1-hexadecanoyl-sn-glycerol 3-phosphate O-acyltransferase (n-C16:0) | H+ + Palmitoyl-ACP + 1-hexadecanoyl-sn-glycerol 3-phosphate => ACP + 1,2-dihexadecanoyl-sn-glycerol 3-phosphate | cytosol | 2.3.1.51 | BSEL_RS14115 and BSEL_RS10945 | -
diacylglycerol kinase (n-C16:0) | ATP + 1,2-Diacyl-sn-glycerol dihexadecanoyl <=> ADP + 1,2-dihexadecanoyl-sn-glycerol 3-phosphate | cytosol | 2.7.1.107 | BSEL_RS11985 | -
CDP-diacylglycerol synthetase (n-C16:0) | CTP + 1,2-dihexadecanoyl-sn-glycerol 3-phosphate <=> PPi + H+ + CDP-1,2-dihexadecanoylglycerol | cytosol | 2.7.7.41 | BSEL_RS09115 | -
Phosphatidylserine syntase (n-C16:0) | L-Serine + CDP-1,2-dihexadecanoylglycerol => CMP + 2 H+ + phosphatidylserine dihexadecanoyl | cytosol | 2.7.8.8 | BSEL_RS12195 | -
Phosphatidylserine decarboxylase (n-C16:0) | 2 H+ + phosphatidylserine dihexadecanoyl <=> CO2 + phosphatidylethanolamine dihexadecanoyl | cytosol | 4.1.1.65 | BSEL_RS12190 | -
CTP:sn-glycerol-3-phosphate cytidylyltransferase | CTP + Glycerol-3-phosphate => PPi + CDPglycerol | cytosol | 2.7.7.39 | - | -
Lysophospholipase L1 (2-acylglycerophosphoglycerol, n-C16:1) (periplasm) | H2O + 1-Acyl-sn-glycero-3-phosphoglycerol hexadec-9-enoyl <=> H+ + Glycerophosphoglycerol + hexadecenoate | cytosol | 3.1.1.5 | BSEL_RS09735 and BSEL_RS05425 and BSEL_RS06410 | -
Glycerophosphodiester phosphodiesterase (Glycerophosphoglycerol) | H2O + Glycerophosphoglycerol => H+ + Glycerol-3-phosphate + Glycerol | cytosol | 3.1.4.46 | (BSEL_RS03510 and BSEL_RS11930) or BSEL_RS01595 | -
Lysophospholipase L2 (2-acylglycerophosphoglycerol, n-C12:0) | H2O + 2-Acyl-sn-glycero-3-phosphoglycerol dodecanoyl <=> H+ + ddca + Glycerophosphoglycerol | cytosol | 3.1.1.5 | BSEL_RS09735 and BSEL_RS05425 and BSEL_RS06410 | -
Lysophospholipase L1 (2-acylglycerophosphoethanolamine, n-C12:0) (periplasm) | H2O + 1-Acyl-sn-glycero-3-phosphoethanolamine dodecanoyl <=> H+ + Glycerophosphoethanolamine + ddca | cytosol | 3.1.1.5 | BSEL_RS09735 and BSEL_RS05425 and BSEL_RS06410 | -
Lysophospholipase L2 (2-acylglycerophosphoethanolamine, n-C18:1) | H2O + 2-Acyl-sn-glycero-3-phosphoethanolamine octadec-11-enoyl <=> H+ + Glycerophosphoethanolamine + octadecenoate | cytosol | 3.1.1.5 | BSEL_RS09735 and BSEL_RS05425 and BSEL_RS06410 | -
Lysophospholipase L2 (2-acylglycerophosphoethanolamine, n-C14:0) | H2O + 2-Acyl-sn-glycero-3-phosphoethanolamine tetradecanoyl <=> H+ + Glycerophosphoethanolamine + Myristic acid | cytosol | 3.1.1.5 | BSEL_RS09735 and BSEL_RS05425 and BSEL_RS06410 | -
Lysophospholipase L2 (2-acylglycerophosphoethanolamine, n-C18:0) | H2O + 2-Acyl-sn-glycero-3-phosphoethanolamine (n-C18:0) <=> H+ + Glycerophosphoethanolamine + ocdca | cytosol | 3.1.1.5 | BSEL_RS09735 and BSEL_RS05425 and BSEL_RS06410 | -
Lysophospholipase L1 (2-acylglycerophosphoethanolamine, n-C14:0) (periplasm) | H2O + 1-Acyl-sn-glycero-3-phosphoethanolamine tetradecanoyl <=> H+ + Glycerophosphoethanolamine + Myristic acid | cytosol | 3.1.1.5 | BSEL_RS09735 and BSEL_RS05425 and BSEL_RS06410 | -
sn-Glycero-3-phosphoethanolamine glycerophosphohydrolase | H2O + Glycerophosphoethanolamine => H+ + Glycerol-3-phosphate + Aminoethanol | cytosol | 3.1.4.2, 3.1.4.46 | (BSEL_RS03510 and BSEL_RS11930) or BSEL_RS01595 | -
Lysophospholipase L1 (2-acylglycerophosphoethanolamine, n-C16:0) (periplasm) | H2O + 1-Acyl-sn-glycero-3-phosphoethanolamine hexadecanoyl <=> H+ + Palmitate + Glycerophosphoethanolamine | cytosol | 3.1.1.5 | BSEL_RS09735 and BSEL_RS05425 and BSEL_RS06410 | -
Lysophospholipase L1 (2-acylglycerophosphoglycerol, n-C16:0) (periplasm) | H2O + 1-Acyl-sn-glycero-3-phosphoglycerol hexadecanoyl <=> H+ + Palmitate + Glycerophosphoglycerol | cytosol | 3.1.1.5 | BSEL_RS09735 and BSEL_RS05425 and BSEL_RS06410 | -
Lysophospholipase L2 (2-acylglycerophosphoglycerol, n-C16:0) | H2O + 2-Acyl-sn-glycero-3-phosphoglycerol hexadecanoyl <=> H+ + Palmitate + Glycerophosphoglycerol | cytosol | 3.1.1.5 | BSEL_RS09735 and BSEL_RS05425 and BSEL_RS06410 | -
Lysophospholipase L1 (2-acylglycerophosphoglycerol, n-C18:0) (periplasm) | H2O + 1-Acyl-sn-glycero-3-phosphoglycerol octadecanoyl <=> H+ + ocdca + Glycerophosphoglycerol | cytosol | 3.1.1.5 | BSEL_RS09735 and BSEL_RS05425 and BSEL_RS06410 | -
Lysophospholipase L2 (2-acylglycerophosphoglycerol, n-C18:0) | H2O + 2-Acyl-sn-glycero-3-phosphoglycerol octadecanoyl <=> H+ + ocdca + Glycerophosphoglycerol | cytosol | 3.1.1.5 | BSEL_RS09735 and BSEL_RS05425 and BSEL_RS06410 | -
Lysophospholipase L1 (2-acylglycerophosphoglycerol, n-C14:1) (periplasm) | H2O + 1-Acyl-sn-glycero-3-phosphoglycerol tetradec-7-enoyl <=> H+ + Glycerophosphoglycerol + tetradecenoate | cytosol | 3.1.1.5 | BSEL_RS09735 and BSEL_RS05425 and BSEL_RS06410 | -
Lysophospholipase L2 (2-acylglycerophosphoglycerol, n-C14:0) | H2O + 2-Acyl-sn-glycero-3-phosphoglycerol tetradecanoyl <=> H+ + Glycerophosphoglycerol + Myristic acid | cytosol | 3.1.1.5 | BSEL_RS09735 and BSEL_RS05425 and BSEL_RS06410 | -
Lysophospholipase L2 (2-acylglycerophosphoglycerol, n-C18:1) | H2O + 2-Acyl-sn-glycero-3-phosphoglycerol octadec-11-enoyl <=> H+ + Glycerophosphoglycerol + octadecenoate | cytosol | 3.1.1.5 | BSEL_RS09735 and BSEL_RS05425 and BSEL_RS06410 | -
Lysophospholipase L1 (2-acylglycerophosphoglycerol, n-C12:0) (periplasm) | H2O + 1-Acyl-sn-glycero-3-phosphoglycerol dodecanoyl <=> H+ + ddca + Glycerophosphoglycerol | cytosol | 3.1.1.5 | BSEL_RS09735 and BSEL_RS05425 and BSEL_RS06410 | -
Lysophospholipase L1 (2-acylglycerophosphoglycerol, n-C14:0) (periplasm) | H2O + 1-Acyl-sn-glycero-3-phosphoglycerol tetradecanoyl <=> H+ + Glycerophosphoglycerol + Myristic acid | cytosol | 3.1.1.5 | BSEL_RS09735 and BSEL_RS05425 and BSEL_RS06410 | -
Lysophospholipase L1 (2-acylglycerophosphoglycerol, n-C18:1) (periplasm) | H2O + 1-Acyl-sn-glycero-3-phosphoglycerol octadec-11-enoyl <=> H+ + Glycerophosphoglycerol + octadecenoate | cytosol | 3.1.1.5 | BSEL_RS09735 and BSEL_RS05425 and BSEL_RS06410 | -
Lysophospholipase L2 (2-acylglycerophosphoglycerol, n-C16:1) | H2O + 2-Acyl-sn-glycero-3-phosphoglycerol hexadec-9-enoyl <=> H+ + Glycerophosphoglycerol + hexadecenoate | cytosol | 3.1.1.5 | BSEL_RS09735 and BSEL_RS05425 and BSEL_RS06410 | -
Lysophospholipase L2 (2-acylglycerophosphoethanolamine, n-C16:1) | H2O + 2-Acyl-sn-glycero-3-phosphoethanolamine hexadec-9-enoyl <=> H+ + Glycerophosphoethanolamine + hexadecenoate | cytosol | 3.1.1.5 | BSEL_RS09735 and BSEL_RS05425 and BSEL_RS06410 | -
Lysophospholipase L1 (2-acylglycerophosphoethanolamine, n-C14:1) (periplasm) | H2O + 1-Acyl-sn-glycero-3-phosphoethanolamine tetradec-7-enoyl <=> H+ + Glycerophosphoethanolamine + tetradecenoate | cytosol | 3.1.1.5 | BSEL_RS09735 and BSEL_RS05425 and BSEL_RS06410 | -
1-tetradec-7-enoyl-sn-glycerol 3-phosphate O-acyltransferase (n-C14:1) | H+ + Tetradecenoyl-ACP + 1-tetradec-7-enoyl-sn-glycerol 3-phosphate => ACP + 1,2-ditetradec-7-enoyl-sn-glycerol 3-phosphate | cytosol | 2.3.1.51 | BSEL_RS14115 and BSEL_RS10945 | -
diacylglycerol kinase (n-C14:1) | ATP + 1,2-Diacyl-sn-glycerol ditetradec-7-enoyl <=> ADP + 1,2-ditetradec-7-enoyl-sn-glycerol 3-phosphate | cytosol | 2.7.1.107 | BSEL_RS11985 | -
CDP-diacylglycerol synthetase (n-C14:1) | CTP + 1,2-ditetradec-7-enoyl-sn-glycerol 3-phosphate <=> PPi + H+ + CDP-1,2-ditetradec-7-enoylglycerol | cytosol | 2.7.7.41 | BSEL_RS09115 | -
Phosphatidylserine syntase (n-C14:1) | L-Serine + CDP-1,2-ditetradec-7-enoylglycerol => CMP + 2 H+ + phosphatidylserine ditetradec-7-enoyl | cytosol | 2.7.8.8 | BSEL_RS12195 | -
Phosphatidylserine decarboxylase (n-C14:1) | 2 H+ + phosphatidylserine ditetradec-7-enoyl <=> CO2 + phosphatidylethanolamine ditetradec-7-enoyl | cytosol | 4.1.1.65 | BSEL_RS12190 | -
1-octadecanoyl-sn-glycerol 3-phosphate O-acyltransferase (n-C18:0) | 2 H+ + Octadecanoyl-ACP + 1-octadecanoyl-sn-glycerol 3-phosphate => ACP + 1,2-dioctadecanoyl-sn-glycerol 3-phosphate | cytosol | 2.3.1.51 | BSEL_RS14115 and BSEL_RS10945 | -
CDP-diacylglycerol synthetase (n-C18:0) | CTP + 1,2-dioctadecanoyl-sn-glycerol 3-phosphate <=> PPi + H+ + CDP-1,2-dioctadecanoylglycerol | cytosol | 2.7.7.41 | BSEL_RS09115 | -
Phosphatidylserine syntase (n-C18:0) | L-Serine + CDP-1,2-dioctadecanoylglycerol => CMP + 2 H+ + phosphatidylserine dioctadecanoyl | cytosol | 2.7.8.8 | BSEL_RS12195 | -
Phosphatidylserine decarboxylase (n-C18:0) | 2 H+ + phosphatidylserine dioctadecanoyl <=> CO2 + phosphatidylethanolamine dioctadecanoyl | cytosol | 4.1.1.65 | BSEL_RS12190 | -
diacylglycerol kinase (n-C18:0) | ATP + 1,2-Diacyl-sn-glycerol dioctadecanoyl <=> ADP + 1,2-dioctadecanoyl-sn-glycerol 3-phosphate | cytosol | 2.7.1.107 | BSEL_RS11985 | -
sn-Glycero-3-phosphocholine glycerophosphohydrolase | H2O + Glycerophosphocholine => H+ + Glycerol-3-phosphate + Choline | cytosol | 3.1.4.2, 3.1.4.46 | (BSEL_RS03510 and BSEL_RS11930) or BSEL_RS01595 | -
Lysophospholipase L2 (2-acylglycerophosphoglycerol, n-C14:1) | H2O + 2-Acyl-sn-glycero-3-phosphoglycerol tetradec-7-enoyl => H+ + Glycerophosphoglycerol + tetradecenoate | cytosol | 3.1.1.5 | BSEL_RS09735 and BSEL_RS05425 and BSEL_RS06410 | -
Lysophospholipase L2 (2-acylglycerophosphoethanolamine, n-C14:1) | H2O + 2-Acyl-sn-glycero-3-phosphoethanolamine tetradec-7-enoyl => H+ + Glycerophosphoethanolamine + tetradecenoate | cytosol | 3.1.1.5 | BSEL_RS09735 and BSEL_RS05425 and BSEL_RS06410 | -
Lysophospholipase L1 (2-acylglycerophosphoethanolamine, n-C18:0) (periplasm) | H2O + H+ + L-2-Lysophosphatidylethanolamine => Glycerophosphoethanolamine + ocdca | cytosol | 3.1.1.5 | BSEL_RS09735 and BSEL_RS05425 and BSEL_RS06410 | -
Lysophospholipase L2 (2-acylglycerophosphotidate, n-C14:1) | H2O + 2-tetradec-7-enoyl-sn-glycerol 3-phosphate => 2 H+ + Glycerol-3-phosphate + tetradecenoate | cytosol | 3.1.1.5 | BSEL_RS09735 and BSEL_RS05425 and BSEL_RS06410 | -

Subsystem: Glycerophospholipid metabolism